Cardiolipin Biosynthesis CL(14:1(9Z)/15:1(11Z)/16:0/23:1(11Z)) (SMP0009997, PW010855)

Organism: Saccharomyces cerevisiae
Category: Metabolic

Description:
The biosynthesis of cardiolipin (CL) begins in the endoplasmic reticulum. Glycerone phosphate interacts with an NADPH resulting in the release of NADP and glycerol 3-phosphate. Glycerol 3-phosphate reacts with glycerol-3-phosphate O-acyltransferase resulting in the release of 1-acyl-sn-glycerol 3-phosphate (lysophosphatidic acid or LysoPA). The resulting compound reacts with an acyl-CoA via lysophosphatidate acyltransferase, resulting in the release of a phosphatidic acid (PA or 1,2-diacyl-sn-glycerol 3-phosphate). Phosphatidic acid is transported to the mitochondrial outer membrane. Once in, it gets transported into the mitochondrial inner membrane. The phosphatidic acid reacts with cytidine triphosphate through a phosphatidate cytidyltransferase resulting in the release of a CDP-diacylglycerol (CDP-DG). The resulting compound reacts with a glycerol 3-phosphate through a CDP-diacylglycerol-glycerol-3-phosphate 3-phosphatidyltransferase resulting in the release of cytidine monophosphate and phosphatidylglycerophosphate (PGP). PGP reacts with phosphatidylglycerophosphatase GEP4 resulting in the release of phosphatidylglycerol (PG). PG reacts with a CDP-DG through a cardiolipin synthase resulting in the release of CL and cytidine monophosphate. Cardiolipin remodelling begins with the removal of an acyl chain to form 1-monolysocardiolipin (1-MLCL) via the lipase Cld1p. This is followed by the enzyme Taz1p transferring an acyl chain from a phospholipid (e.g. phosphatidylcholine) to reform cardiolipin.

Proteins:
Glycerol-3-phosphate O-acyltransferase 2 (GPT2, P36148); Glycerol-3-phosphate O-acyltransferase 1 (SCT1, P32784); acyl-CoA:lyso-phospholipid acyltransferase (ALE1, Q08548); Probable 1-acyl-sn-glycerol-3-phosphate acyltransferase (SLC1, P33333); Lipase 4 (TGL4, P36165); Lysophosphatidic acid:oleoyl-CoA acyltransferase 1 (LOA1, Q06508); Lipase 5 (TGL5, Q12043); CDP-diacylglycerol--glycerol-3-phosphate 3-phosphatidyltransferase (PGS1, P25578); Phosphatidate cytidylyltransferase, mitochondrial (TAM41, P53230); Phosphatidylglycerophosphatase GEP4, mitochondrial (GEP4, P38812); Protein UPS1, mitochondrial (UPS1, Q05776); Mitochondrial distribution and morphology protein 34 (MDM34, P53083); Phosphatidate cytidylyltransferase (CDS1, P38221); Mitochondrial distribution and morphology protein 35 (MDM35, O60200); Maintenance of mitochondrial morphology protein 1 (MMM1, P41800); Mitochondrial distribution and morphology protein 10 (MDM10, P18409); Mitochondrial distribution and morphology protein 12 (MDM12, Q92328); Cardiolipin synthase (CMP-forming) (CRD1, Q07560); lipase Cldp1 (CENPK1137D_3078, N1P9W4); transacylase Taz1p (CENPK1137D_1833, N1NWI7)

Metabolites:
(2E)-Hexadecenoyl-CoA; 1-MLCL(0:0/16:0/16:0/16:0); 1-palmitoylglycerol 3-phosphate; 2-MLCL(16:0/16:0/16:0/0:0); CDP-DG(14:1(9Z)/15:1(11Z)); CDP-DG(16:0/23:1(11Z)); CL(14:1(9Z)/15:1(11Z)/16:0/23:1(11Z)); Coenzyme A; Cytidine monophosphate; Cytidine triphosphate; Glycerol 3-phosphate; Glycerone phosphate; Hydrogen Ion; NADP; NADPH; PA(14:1(9Z)/15:1(11Z)); PG(16:0/16:0); PGP(16:0/16:0); Palmityl-CoA; Phosphate; Pyrophosphate; Water

Reactions:
1. Hydrogen Ion + Glycerone phosphate + NADPH => NADP + Glycerol 3-phosphate
2. (2E)-Hexadecenoyl-CoA + Glycerol 3-phosphate => Coenzyme A + 1-palmitoylglycerol 3-phosphate; catalysed by Glycerol-3-phosphate O-acyltransferase (GPT2, SCT1)
3. Palmityl-CoA + 1-palmitoylglycerol 3-phosphate => Coenzyme A + PA(14:1(9Z)/15:1(11Z)); catalysed by oleoyl-CoA: lysophosphatidate acyltransferase (LOA1, ALE1, TGL4, SLC1, TGL5)
4. Transport: PA(14:1(9Z)/15:1(11Z)) [Mitochondrial Outer Membrane] => PA(14:1(9Z)/15:1(11Z)) [Inner Membrane]; transporter: Ups1/Mdm35p heterodimer (UPS1, MDM35)
5. Transport: PA(14:1(9Z)/15:1(11Z)) [Endoplasmic Reticulum] => PA(14:1(9Z)/15:1(11Z)) [Mitochondrial Outer Membrane]; transporter: ERMES COMPLEX (MMM1, MDM12, MDM10, MDM34)
6. Cytidine triphosphate + Hydrogen Ion + PA(14:1(9Z)/15:1(11Z)) => Pyrophosphate + CDP-DG(14:1(9Z)/15:1(11Z)); catalysed by Phosphatidate cytidylyltransferase (CDS1, TAM41); EC 2.7.7.41
7. Glycerol 3-phosphate + CDP-DG(14:1(9Z)/15:1(11Z)) => Cytidine monophosphate + PGP(16:0/16:0) + Hydrogen Ion; catalysed by CDP-diacylglycerol--glycerol-3-phosphate 3-phosphatidyltransferase (PGS1); EC 2.7.8.5
8. Water + PGP(16:0/16:0) => PG(16:0/16:0) + Phosphate; catalysed by Phosphatidylglycerophosphatase GEP4, mitochondrial (GEP4); EC 3.1.3.27
9. PG(16:0/16:0) + CDP-DG(16:0/23:1(11Z)) => Cytidine monophosphate + Hydrogen Ion + CL(14:1(9Z)/15:1(11Z)/16:0/23:1(11Z)); catalysed by Cardiolipin synthase (CMP-forming) (CRD1); EC 2.7.8.41
10. CL(14:1(9Z)/15:1(11Z)/16:0/23:1(11Z)) => CL(14:1(9Z)/15:1(11Z)/16:0/23:1(11Z)) (the change is not specified)
11. CL(14:1(9Z)/15:1(11Z)/16:0/23:1(11Z)) => 1-MLCL(0:0/16:0/16:0/16:0); catalysed by lipase Cldp1 (CENPK1137D_3078)
12. 1-MLCL(0:0/16:0/16:0/16:0) => 2-MLCL(16:0/16:0/16:0/0:0)
13. 2-MLCL(16:0/16:0/16:0/0:0) => 2-MLCL(16:0/16:0/16:0/0:0) (the change is not specified)
14. 2-MLCL(16:0/16:0/16:0/0:0) => CL(14:1(9Z)/15:1(11Z)/16:0/23:1(11Z)); catalysed by transacylase Taz1p (CENPK1137D_1833)